28137.14 (emmamglass/Bacterial_Pathogens_GENRE_Database): Nitrotoluene degradation
Organism: Prevotella veroralis
3 reactions and 1 gene.
The model file names no subsystems; reactions are grouped by the subsystem or pathway that their identifiers have in BiGG, VMH, KEGG or MetaCyc, so a group may be only a fragment of its pathway.
Identifiers like mgos:DIU38_024545 are KEGG genes, often of other species, which seem to stand in for this genome's matching genes.

1. rxn07804, EC 1.-.-.-
   Trinitrotoluene + 2 NADPH + 2 H+ <=> 4-Hydroxylamino-2,6-dinitrotoluene + H2O + 2 NADP  (cytosol)
   Genes: mgos:DIU38_024545

2. rxn07807, EC 1.-.-.-
   2 NADH + 2 H+ + Trinitrotoluene <=> H2O + 2 NAD + 4-Hydroxylamino-2,6-dinitrotoluene  (cytosol)
   Genes: mgos:DIU38_024545

3. rxn07832, EC 1.-.-.-
   2 NADH + 2 H+ + Trinitrotoluene <=> 2-Hydroxylamino-4,6-dinitrotoluene + H2O + 2 NAD  (cytosol)
   Genes: mgos:DIU38_024545